blankName (saracardoso/Metabolic_Models): Phenylalanine metabolism
Organism: Homo sapiens
6 reactions and 3 genes.

1. Phenylalanine Transaminase, Mitochondrial (MAR01616), EC 2.6.1.58
   AKG + phenylalanine ⇌ glutamate + phenylpyruvate  (mitochondria)
   Genes: GOT2 or TAT

2. Formation of Phenyl-Lactate (MAR09936), EC 1.1.1.28
   NAD+ + Phenyllactate → H+ + NADH + phenylpyruvate  (cytosol) Closed in the default model.

3. Hydroxylation of 3- (3-Hydroxyphenyl)Propionate (MAR09971), EC 3.1.1.4
   H+ + NADPH + O2 + 3-(3-Hydroxy-Phenyl)Propionate → H2O + NADP+ + 3-(3-Hydroxy-Phenyl)Propionate Hydroxy Derivative  (cytosol)
   Evidence: PMID 11375750

4. Glucuronidation of 3- (3-Hydroxyphenyl)Propionate Hydroxy Derivative (MAR10443)
   UDP-glucuronate + 3-(3-Hydroxy-Phenyl)Propionate Hydroxy Derivative → H+ + UDP + 3-(3-Hydroxy-Phenyl)Propionate Hydroxy Derivative Glucuronide  (cytosol)
   Evidence: PMID 11375750

5. Phenylacetate Coenzyme A Ligase, Mitochondrial (MAR11295)
   ATP + CoA + phenylacetate → AMP + PPi + phenylacetyl-CoA  (mitochondria) Closed in the default model.

6. Glycine-N-Acetyltransferase (MAR10459)
   glycine + phenylacetyl-CoA → CoA + H+ + phenylacetylglycine  (mitochondria)
   Genes: GLYAT
   Evidence: PMID 18854818, 21591676 Closed in the default model.